One subsystem of C3R15 (sirno/niche_expansion_data), a genome-scale metabolic model of an organism or community that the file does not name: 7 reactions and 9 genes.
The model file names no subsystems; reactions are grouped by the subsystem or pathway that their identifiers have in BiGG, VMH, KEGG or MetaCyc, so a group may be only a fragment of its pathway.

1. Acetyl CoA C acyltransferase  decanoyl CoA, EC 2.3.1.16
   Acetyl-CoA + Decanoyl CoA ⇌ 3-Oxododecanoyl-CoA + Coenzyme A  (cytosol)
   Genes: SEED_fig_6666666_289271_peg_2516

2. Acetyl CoA C acyltransferase  dodecanoyl CoA
   Acetyl-CoA + Dodecanoyl CoA n C120CoA ⇌ 3-Oxotetradecanoyl-CoA + Coenzyme A  (cytosol)
   Genes: SEED_fig_6666666_289271_peg_2516

3. Acyl CoA dehydrogenase  2 methylbutnoyl CoA, EC 1.3.99.2
   O2 + 2 2-Methylbutanoyl-CoA → 2 H2O + 2 Trans-2-Methylbut-2-enoyl-CoA  (cytosol)
   Genes: SEED_fig_6666666_289271_peg_2517

4. Acyl CoA dehydrogenase  decanoyl CoA, EC 1.1.1, 1.3.99.3
   Nicotinamide adenine dinucleotide + Decanoyl CoA ⇌ Trans-Dec-2-enoyl-CoA + H+ + Nicotinamide adenine dinucleotide - reduced  (cytosol)
   Genes: SEED_fig_6666666_289271_peg_1353

5. Acyl CoA dehydrogenase  dodecanoyl CoA
   Nicotinamide adenine dinucleotide + Dodecanoyl CoA n C120CoA ⇌ H+ + Nicotinamide adenine dinucleotide - reduced + Trans Dodec 2 enoyl CoA  (cytosol)
   Genes: SEED_fig_6666666_289271_peg_1353

6. 3 hydroxyacyl CoA dehydrogenase
   Nicotinamide adenine dinucleotide + 3-Hydroxy-2-methylpropanoate → H+ + Nicotinamide adenine dinucleotide - reduced + S Methylmalonate semialdehyde  (cytosol)
   Genes: SEED_fig_6666666_289271_peg_2515

7. B-ketoacyl synthetase (n-C14:0), EC 2.3.1.41
   Acetyl-CoA + 17 H+ + 6 Malonyl-CoA + 12 Nicotinamide adenine dinucleotide phosphate - reduced → 6 CO2 + 7 Coenzyme A + 5 H2O + 12 Nicotinamide adenine dinucleotide phosphate + Tetradecanoate (n-C14:0)  (cytosol)
   Genes: (SEED_fig_6666666_289271_peg_2739 and SEED_fig_6666666_289271_peg_354) or (SEED_fig_6666666_289271_peg_1000 and SEED_fig_6666666_289271_peg_2203 and SEED_fig_6666666_289271_peg_2739) or (SEED_fig_6666666_289271_peg_1000 and SEED_fig_6666666_289271_peg_2203 and SEED_fig_6666666_289271_peg_2739 and SEED_fig_6666666_289271_peg_2787)

Subsystem: Lipids